De Novo Triacylglycerol Biosynthesis TG(10:0/i-18:0/i-16:0) (SMP0158960, PW160629)

Organism: Bos taurus
Category: Metabolite Pathway / Metabolic
Propagated by homology from SMP0032257

Description
A triglyceride (TG, triacylglycerol, TAG, or triacylglyceride) is an ester derived from glycerol and three fatty acids. Triglycerides are the main constituents of body fat in humans and other animals, as well as vegetable fat. They are also present in the blood to enable the bidirectional transference of adipose fat and blood glucose from the liver, and are a major component of human skin oils. (Wikipedia) De novo biosynthesis of triglycerides is also known as the phosphatidic acid pathway, and it is mainly associated with the liver and adipose tissue. All membrane-localized enzymes are coloured dark green in the image. First, dihydroxyacetone phosphate (or glycerone phosphate) from glycolysis is used by the cytosolic enzyme glycerol-3-phosphate dehydrogenase [NAD(+)] to synthesize sn-glycerol 3-phosphate. Second, the mitochondrial outer membrane enzyme glycerol-3-phosphate acyltransferase esterifies an acyl-group to the sn-1 position of sn-glycerol 3-phosphate to form 1-acyl-sn-glycerol 3-phosphate (lysophosphatidic acid or LPA). The next three steps are localized to the endoplasmic reticulum membrane. The enzyme 1-acyl-sn-glycerol-3-phosphate acyltransferase converts LPA into phosphatidic acid (1,2-diacyl-sn-glycerol 3-phosphate) by esterifying an acyl-group to the sn-2 position of the glycerol backbone. Next, magnesium-dependent phosphatidate phosphatase catalyzes the conversion of phosphatidic acid into diacylglycerol. Last, the enzyme diacylglycerol O-acyltransferase synthesizes triacylglycerol from diacylglycerol and a fatty acyl-CoA.

Reactions among these elements
1. Dihydroxyacetone phosphate + NADH => Glycerol 3-phosphate + NAD; catalyst: Glycerol-3-phosphate dehydrogenase [NAD(+)], cytoplasmic (GPD1)
2. Decanoyl-CoA + Glycerol 3-phosphate => Coenzyme A + LysoPA(10:0/0:0); catalyst: Glycerol-3-phosphate acyltransferase (GNPAT), glycerol-3-phosphate acyltransferase
3. LysoPA(10:0/0:0) + Isooctadecanoyl-CoA => Coenzyme A + PA(10:0/i-18:0); catalyst: 1-Acyl-sn-glycerol-3-phosphate acyltransferase (AGPAT1)
4. PA(10:0/i-18:0) + Water => DG(10:0/i-18:0/0:0) + Phosphate; catalyst: Phosphatidate phosphatase
5. DG(10:0/i-18:0/0:0) + Isohexadecanoyl-CoA => TG(10:0/i-18:0/i-16:0) + Coenzyme A; catalyst: Diacylglycerol O-acyltransferase

Proteins
Glycerol-3-phosphate dehydrogenase [NAD(+)], cytoplasmic (GPD1, Q5EA88)

Metabolites
Coenzyme A; Decanoyl-CoA; DG(10:0/i-18:0/0:0); Dihydroxyacetone phosphate; Glycerol 3-phosphate; Hydrogen Ion; Isohexadecanoyl-CoA; Isooctadecanoyl-CoA; LysoPA(10:0/0:0); NAD; NADH; PA(10:0/i-18:0); Phosphate; TG(10:0/i-18:0/i-16:0); Water

References
PMID 16305752, PMID 16276094, PMID 11860120, PMID 19393038, PMID 11827942, PMID 12077321